One subsystem of ecoli (jotech/gapseq), a genome-scale metabolic model of an organism or community that the file does not name: 15 reactions and 6 genes.

1. ATP:guanosine 5'-phosphotransferase, EC 2.7.1.73
   ATP + Guanosine -> H+ + ADP + GMP  (cytosol)
   Genes: NP_415010.1

2. Adenosine aminohydrolase, EC 3.5.4.4
   H2O + H+ + Adenosine -> NH3 + Inosine  (cytosol)
   Genes: NP_416140.1 or NP_417084.1

3. ATP:inosine 5'-phosphotransferase, EC 2.7.1.73
   ATP + Inosine -> H+ + ADP + IMP  (cytosol)
   Genes: NP_415010.1

4. inosine:phosphate alpha-D-ribosyltransferase, EC 2.4.2.1
   Phosphate + Inosine <-> Ribose 1-phosphate + HYXN  (cytosol)
   Genes: NP_416902.1 or NP_417084.1 or NP_418801.1

5. Deoxyinosine:orthophosphate ribosyltransferase, EC 2.4.2.2, 2.4.2.4
   Phosphate + Deoxyinosine <-> HYXN + deoxyribose-1-phosphate  (cytosol)
   Genes: NP_416902.1 or NP_417084.1 or NP_418799.1 or NP_418801.1

6. Deoxyguanosine:orthophosphate ribosyltransferase, EC 2.4.2.2, 2.4.2.4
   Phosphate + Deoxyguanosine <-> Guanine + deoxyribose-1-phosphate  (cytosol)
   Genes: NP_416902.1 or NP_417084.1 or NP_418799.1 or NP_418801.1

7. guanosine:phosphate alpha-D-ribosyltransferase, EC 2.4.2.1
   Phosphate + Guanosine <-> Ribose 1-phosphate + Guanine  (cytosol)
   Genes: NP_416902.1 or NP_417084.1 or NP_418801.1

8. Adenosine:phosphate alpha-D-ribosyltransferase, EC 2.4.2.1
   Phosphate + Adenosine <-> Adenine + Ribose 1-phosphate  (cytosol)
   Genes: NP_416902.1 or NP_417084.1 or NP_418801.1

9. Deoxyadenosine:orthophosphate ribosyltransferase, EC 2.4.2.1
   Phosphate + Deoxyadenosine <-> Adenine + deoxyribose-1-phosphate  (cytosol)
   Genes: NP_416902.1 or NP_417084.1 or NP_418801.1

10. deoxyuridine:orthophosphate 2-deoxy-D-ribosyltransferase, EC 2.4.2.2, 2.4.2.4
   Phosphate + Deoxyuridine <-> Uracil + deoxyribose-1-phosphate  (cytosol)
   Genes: NP_416902.1 or NP_417084.1 or NP_418799.1 or NP_418801.1

11. purine-nucleoside:phosphate ribosyltransferase, EC 2.4.2.1
   Phosphate + Nebularine <-> Ribose 1-phosphate + Purine  (cytosol)
   Genes: NP_416902.1 or NP_417084.1 or NP_418801.1

12. N-Ribosylnicotinamide:orthophosphate ribosyltransferase, EC 2.4.2.1
   Phosphate + N-Ribosylnicotinamide -> H+ + Ribose 1-phosphate + Nicotinamide  (cytosol)
   Genes: NP_416902.1 or NP_417084.1 or NP_418801.1

13. Nicotinate D-ribonucleoside:orthophosphate ribosyltransferase, EC 2.4.2.1
   Phosphate + Nicotinate D-ribonucleoside -> H+ + Ribose 1-phosphate + Niacin  (cytosol)
   Genes: NP_416902.1 or NP_417084.1 or NP_418801.1

14. Xanthosine:orthophosphate ribosyltransferase, EC 2.4.2.1
   Phosphate + Xanthosine -> Ribose 1-phosphate + XAN  (cytosol)
   Genes: NP_416902.1 or NP_417084.1 or NP_418801.1

15. Deoxyadenosine aminohydrolase, EC 3.5.4.4
   H2O + H+ + Deoxyadenosine -> NH3 + Deoxyinosine  (cytosol)
   Genes: NP_416140.1 or NP_417084.1

Subsystem: adenine and adenosine salvage V